Starch and sucrose metabolism in Chlamydia psittaci Mat116
Subsystem of Path2Models BMID000000142561, a genome-scale metabolic model of Chlamydia psittaci Mat116. It holds 8 reactions and 7 genes.
The model assigns no subsystems; reactions are grouped by the KEGG pathway of their KEGG reaction, so a group may be only a fragment of its pathway. Arrows are two-way because the pipeline did not curate directions.

reaction | equation | compartment | EC | gene rule | PMID
MNXR35757_i: alpha-D-Glucose 6-phosphate ketol-isomerase | beta-D-fructofuranose 6-phosphate(2-) <=> alpha-D-glucose 6-phosphate(2-) | intracellular | 5.3.1.9 | AO9_03775 | -
MNXR33815_i: ATP:alpha-D-glucose-1-phosphate adenylyltransferase | H(+) + ATP + alpha-D-glucose 1-phosphate(2-) <=> diphosphate(3-) + ADP-D-glucose | intracellular | 2.7.7.27 | AO9_00695 | -
MNXR59368_i: ADP-glucose:1,4-alpha-D-glucan 4-alpha-D-glucosyltransferase | linear maltodextrin + ADP <=> ADP-D-glucose + linear maltodextrin | intracellular | 2.4.1.21 | AO9_04235 | -
MNXR59322_i: 1,4-alpha-D-Glucan:1,4-alpha-D-glucan 6-alpha-D-(1,4-alpha-D-glucano)-transferase | linear maltodextrin <=> starch | intracellular | 2.4.1.18 | AO9_01435 | -
MNXR59323_i: 1,4-alpha-D-Glucan:orthophosphate alpha-D-glucosyltransferase | linear maltodextrin + alpha-D-glucose 1-phosphate(2-) <=> starch + phosphate | intracellular | 2.4.1.1 | AO9_02490 | -
MNXR61295_i: R09995 | alpha,alpha-trehalose <=> starch | intracellular | - | AO9_02135 | -
MNXR59801_i: 1,4-alpha-D-Glucan:1,4-alpha-D-glucan 4-alpha-D-glycosyltransferase | maltose <=> D-glucopyranose + linear maltodextrin | intracellular | 2.4.1.25 | AO9_02395 | -
MNXR14508_i: maltose glucohydrolase | maltose + H2O <=> 2 alpha-D-glucose | intracellular | 3.2.1.20 | AO9_02395 | -